One subsystem of AGORA 1.03 Bacteroides sp. D22, a genome-scale metabolic model of Bacteroides sp. D22: 8 reactions and 7 genes.

reaction | equation | compartment | EC | gene rule | PMID
L,L-diaminopimelate aminotransferase | LL-2,6-Diaminoheptanedioate + 2-Oxoglutarate ⇌ L-glutamate(1-) + H2O + H+ + 2,3,4,5-Tetrahydrodipicolinate | cytosol | - | 585544.3.peg.3346 | -
6-Amino-2-oxohexanoate cyclation | 6-amino-2-oxohexanoic acid ⇌ 1-piperideine-2-carboxylate + H2O | cytosol | - | - | -
diaminopimelate epimerase | LL-2,6-Diaminoheptanedioate ⇌ meso-2,6-Diaminoheptanedioate | cytosol | 5.1.1.7 | 585544.3.peg.3347 | -
diaminopimelate decarboxylase | meso-2,6-Diaminoheptanedioate + H+ → CO2 + L-lysinium(1+) | cytosol | 4.1.1.20 | 585544.3.peg.2219 | -
Lysine 2,3-aminomutase (EC 5.4.3.2) | L-lysinium(1+) ⇌ (3S)-3,6-Diaminohexanoate | cytosol | 5.4.3.2 | 585544.3.peg.4945 | -
dihydrodipicolinate synthase | L-Aspartate 4-semialdehyde + pyruvate → 2,3-Dihydrodipicolinate + 2 H2O + H+ | cytosol | - | 585544.3.peg.2327 or 585544.3.peg.4526 | -
dihydrodipicolinate reductase (NADPH) | 2,3-Dihydrodipicolinate + H+ + NADPH → NADP+ + 2,3,4,5-Tetrahydrodipicolinate | cytosol | 1.3.1.26 | 585544.3.peg.836 | -
L-2-Amino-6-oxopimelate conversion to 2,3,4,5-Tetrahydrodipicolinate (spontaneous) | L-2-Amino-6-oxopimelate → H2O + H+ + 2,3,4,5-Tetrahydrodipicolinate | cytosol | - | - | -

Genes: 585544.3.peg.3346, 585544.3.peg.2219, 585544.3.peg.3347, 585544.3.peg.836, 585544.3.peg.2327, 585544.3.peg.4526, 585544.3.peg.4945

Subsystem: Lysine metabolism